MAGs_co_1157 (ParkinsonLab/ChickenGIT_modeling): methylaspartate cycle
Organism: an organism or community that the file does not name
16 reactions and 5 genes.

- H2O + NAD + L-Glutamate ⇌ H+ + NH3 + NADH + 2-Oxoglutarate in the cytosol. L-Glutamate:NAD+ oxidoreductase (deaminating) (EC 1.4.1.2), encoded by MAGs_co_1157_fna19_8048_6864. KEGG R00243; MetaNetX MNXR100085.
- Citrate ⇌ Isocitrate in the cytosol. citrate hydroxymutase (EC 4.2.1.3, 4.2.1.4), encoded by MAGs_co_1157_fna16_23402_25144. KEGG R01324; MetaNetX MNXR95384.
- Isocitrate ⇌ H2O + cis-Aconitate in the cytosol. isocitrate hydro-lyase (cis-aconitate-forming) (EC 4.2.1.3, 4.2.1.4), encoded by MAGs_co_1157_fna16_23402_25144. KEGG R01900; MetaNetX MNXR95387.
- Citrate ⇌ H2O + cis-Aconitate in the cytosol. citrate hydro-lyase (cis-aconitate-forming) (EC 4.2.1.3, 4.2.1.4), encoded by MAGs_co_1157_fna16_23402_25144. KEGG R01325; MetaNetX MNXR95386.
- D-threo-Isocitric acid ⇌ H2O + cis-Aconitate in the cytosol. isocitrate hydro-lyase (cis-aconitate-forming) (EC 4.2.1.3, 4.2.1.4), encoded by MAGs_co_1157_fna16_23402_25144.
- D-erythro-Isocitric acid ⇌ H2O + cis-Aconitate in the cytosol. isocitrate hydro-lyase (cis-aconitate-forming) (EC 4.2.1.3, 4.2.1.4), encoded by MAGs_co_1157_fna16_23402_25144.
- H+ + ATP + CoA + Itaconate ⇌ Phosphate + ADP + Itaconyl-CoA in the cytosol. Itaconate:CoA ligase (ADP-forming) (EC 6.2.1.5), encoded by MAGs_co_1157_fna14_27580_28665 and MAGs_co_1157_fna14_28665_29537. KEGG R02404; MetaNetX MNXR100884.
- Citrate ⇌ D-threo-Isocitric acid in the cytosol. citrate hydroxymutase (EC 4.2.1.3, 4.2.1.4), encoded by MAGs_co_1157_fna16_23402_25144.
- Citrate ⇌ D-erythro-Isocitric acid in the cytosol. citrate hydroxymutase (EC 4.2.1.3, 4.2.1.4), encoded by MAGs_co_1157_fna16_23402_25144.
- ATP + CoA + Succinate ⇌ Phosphate + ADP + Succinyl-CoA in the cytosol. Succinate:CoA ligase (ADP-forming) (EC 6.2.1.5), encoded by MAGs_co_1157_fna14_27580_28665 and MAGs_co_1157_fna14_28665_29537. KEGG R00405; MetaNetX MNXR104635.
- Fumarate + Menaquinol 8 → Succinate + Menaquinone 8 in the cytosol. fumarate reductase (EC 1.3.5.1), encoded by MAGs_co_1157_fna2_53408_54991.
- Succinate + Ubiquinone-8 → Fumarate + Ubiquinol-8 in the cytosol. fumarate reductase complex (i.e. FRD, involved in anaerobic respiration, repressed in aerobic respiration) (EC 1.3.5.1), encoded by MAGs_co_1157_fna2_53408_54991.
- Fumarate + 2-Demethylmenaquinol 8 → Succinate + 2-Demethylmenaquinone 8 in the cytosol. fumarate reductase (EC 1.3.5.1), encoded by MAGs_co_1157_fna2_53408_54991.
- Succinate + Ubiquinone-6 → Fumarate + Ubiquinol-6 in the cytosol. Succinic dehydrogenase (EC 1.3.5.1), encoded by MAGs_co_1157_fna2_53408_54991.
- Fumarate [cytosol] + mql7 [extracellular space] ⇌ Succinate [cytosol] + Menaquinone 7 [extracellular space]. succinate dehydrogenase (menaquinol 7:0 proton) (EC 1.3.5.1), encoded by MAGs_co_1157_fna2_53408_54991.
- Fumarate [cytosol] + methymenaquinol 7 [extracellular space] → Succinate [cytosol] + methylmenaquinone 7 [extracellular space]. succinate dehydrogenase (methylmenaquinol 7: 0proton) (EC 1.3.5.1), encoded by MAGs_co_1157_fna2_53408_54991.

Genes: MAGs_co_1157_fna19_8048_6864, MAGs_co_1157_fna14_27580_28665, MAGs_co_1157_fna14_28665_29537, MAGs_co_1157_fna16_23402_25144, MAGs_co_1157_fna2_53408_54991